AGORA2 Streptococcus pneumoniae CGSP14: Tetrahydrobiopterin metabolism
Organism: Streptococcus pneumoniae CGSP14
3 reactions and 2 genes.

- 6,7-dihydrobiopterin + H+ + NADH → NAD+ + 5,6,7,8-tetrahydrobiopterin in the cytosol. 6, 7-Dihydropteridine Reductase (EC 1.5.1.34), encoded by SPCG_RS03060.
- GTP + H2O → 7,8-dihydroneopterin 3-triphosphate(4-) + Formate + H+ in the cytosol. GTP Cyclohydrolase I (EC 3.5.4.16), encoded by 516950.5.324_1.peg.
- 6,7-dihydrobiopterin + H+ + NADPH → NADP+ + 5,6,7,8-tetrahydrobiopterin in the cytosol. NADPH:6, 7-Dihydropteridine Oxidoreductase Ec:1.5.1.34, encoded by SPCG_RS03060.